Cysteine and methionine metabolism in Lentilactobacillus parabuchneri
Subsystem of Lactobacillus parabuchneri strain FAM21809 (Tjmoutinho/Lactobacillus), a genome-scale metabolic model of Lentilactobacillus parabuchneri. It holds 15 reactions and 13 genes.
The model file names no subsystems; reactions are grouped by the subsystem or pathway that their identifiers have in BiGG, VMH, KEGG or MetaCyc, so a group may be only a fragment of its pathway.

- H2O + 5-Methylthioadenosine ⇌ Adenine + 5-Methylthio-D-ribose in the cytosol. Methylthioadenosine methylthioribohydrolase (EC 3.2.2.16, 3.2.2.9), encoded by 152331_._26_._peg_._257 and 152331_._26_._peg_._257.
- H2O + S-Adenosyl-homocysteine ⇌ Adenine + S-Ribosylhomocysteine in the cytosol. S-Adenosyl-L-homocysteine homocysteinylribohydrolase (EC 3.2.2.9), encoded by 152331_._26_._peg_._257 and 152331_._26_._peg_._257.
- Acetyl-CoA + L-Homoserine → CoA + O-Acetyl-L-homoserine in the cytosol. Acetyl-CoA:L-homoserine O-acetyltransferase (EC 2.3.1.31), encoded by 152331_._26_._peg_._1628.
- H2S2O3 + O-Acetyl-L-homoserine + trdrd → Acetate + H+ + Sulfite + Homocysteine + trdox in the cytosol. O-acetyl-L-homoserine acetate-lyase (L-homocysteine forming), encoded by 152331_._26_._peg_._1626.
- L-Cysteine + O-Acetyl-L-homoserine ⇌ Acetate + H+ + Cystathionine in the cytosol. O-Acetyl-L-homoserine succinate-lyase (adding cysteine) (EC 2.5.1.48), encoded by 152331_._26_._peg_._310.
- 3-Sulfolactate ⇌ Pyruvate + Sulfite in the cytosol. 3-sulfolactate bisulfite-lyase (EC 4.4.1.24), encoded by 152331_._26_._peg_._1138.
- S-Adenosyl-L-methionine + Homocysteine → S-Adenosyl-homocysteine + L-Methionine + H+ in the cytosol. S-Adenosyl-L-methionine:L-homocysteine S-methyltransferase (EC 2.1.1.10), encoded by 152331_._26_._peg_._1073.
- Homocysteine + 5-Methyltetrahydropteroyltri-L-glutamate ⇌ L-Methionine + Tetrahydropteroyltri-L-glutamate in the cytosol. 5-Methyltetrahydropteroyltri-L-glutamate:L-homocysteine S-methyltransferase (EC 2.1.1.14), encoded by 152331_._26_._peg_._621.
- H2O + ATP + L-Methionine → Phosphate + PPi + S-Adenosyl-L-methionine + H+ in the cytosol. ATP:L-methionine S-adenosyltransferase (EC 2.5.1.6), encoded by 152331_._26_._peg_._2044.
- L-Glutamate + 4-methylthio 2-oxobutyrate ⇌ 2-Oxoglutarate + L-Methionine in the cytosol. 2-keto-4-methylthiobutyrate transamination (EC 2.6.1.5, 2.6.1.57), encoded by 152331_._26_._peg_._179.
- H2S + O-Acetyl-L-homoserine → Acetate + Homocysteine in the cytosol. O-acetyl-L-homoserine:hydrogen sulfide S-(3-amino-3-carboxypropyl)transferase (EC 2.5.1.49, 4.2.99.10), encoded by 152331_._26_._peg_._1626.
- NAD + 3-Mercaptolactate ⇌ NADH + H+ + Mercaptopyruvate in the cytosol. 3-Mercaptolactate:NAD+ oxidoreductase (EC 1.1.1.27), encoded by 152331_._26_._peg_._1816 or 152331_._26_._peg_._682 or 152331_._26_._peg_._685.
- Succinyl-CoA + L-Homoserine → CoA + O-Succinyl-L-homoserine in the cytosol. Succinyl-CoA:L-homoserine O-succinyltransferase (EC 2.3.1.46), encoded by 152331_._26_._peg_._1625.
- H2S + O-Succinyl-L-homoserine → Succinate + Homocysteine in the cytosol. O4-succinyl-L-homoserine:hydrogen sulfide S-(3-amino-3-carboxypropyl)transferase (EC 2.5.1.-, 2.5.1.48), encoded by 152331_._26_._peg_._1626.
- H2O + O-Succinyl-L-homoserine → NH3 + Succinate + H+ + 2-Oxobutyrate in the cytosol. O-Succinyl-L-homoserine succinate-lyase (deaminating; 2-oxobutanoate-forming) (EC 2.5.1.48, 4.3.1.-), encoded by 152331_._26_._peg_._310.